SRR9220554.asm1 (Gibbons-Lab/2021_microbiome_course_data): Reactions with no subsystem
Organism: an organism or community that the file does not name
46 reactions and 28 genes.

- NADH + Phenylacetaldehyde <-> NAD+ + Phenylethyl alcohol in the cytosol. Aryl alcohol dehydrogenase, encoded by k141_22_52.
- N6 Acetyl LL 2 6 diaminoheptanedioate + H2O + H+ -> LL-2,6-Diaminoheptanedioate + Acetate in the cytosol. Acetyl diaminopimelate deacetylase, encoded by k141_22_242.
- O Acetyl L homoserine + L-Cysteine <-> Acetate + L-Cystathionine + H+ in the cytosol. Metb1 (rev), encoded by k141_23_137.
- 5-amino-1-(5-phospho-D-ribosyl)imidazole + S-Adenosyl-L-methionine -> 4-Amino-2-methyl-5-phosphomethylpyrimidine + Carbon monoxide + 5'-Deoxyadenosine + Formate + H+ + L-Methionine in the cytosol. Phosphomethylpyrimidine synthase, encoded by k141_14_42.
- 4-Amino-2-methyl-5-phosphomethylpyrimidine + ATP -> 2-Methyl-4-amino-5-hydroxymethylpyrimidine diphosphate + ADP + H+ in the cytosol. 4-amino-5-hydroxymethyl-2-methylpyrimidine 5-phosphotransferase (ATP), no gene assigned.
- 0.000223 10-Formyltetrahydrofolate + 0.513689 L-Alanine + 0.000223 S-Adenosyl-L-methionine + 0.295792 L-Arginine + 0.241055 L-Asparagine + 0.241055 L-Aspartate + 54.1248 ATP + 0.005205 Calcium + 0.005205 Chloride + 0.000576 CoA + 0.0001 Co2+ + 0.133508 CTP + 0.000709 Copper + 0.09158 L-Cysteine + 0.026166 DATP + 0.027017 DCTP + 0.027017 DGTP + 0.026166 DTTP + 0.000223 FAD + 0.006715 Fe2+ + 0.007808 Iron (Fe3+) + 0.26316 L-Glutamine + 0.26316 L-Glutamate + 0.612638 Glycine + 0.215096 GTP + 48.6015 H2O + 0.094738 L-Histidine + 0.290529 L-Isoleucine + 0.195193 Potassium + 0.450531 L-Leucine + 0.343161 L-Lysine + 0.153686 L-Methionine + 0.008675 Magnesium + 0.000223 5,10-Methylenetetrahydrofolate + 0.000691 Manganese + 0.0001 Menaquinol 8 + 0.001831 NAD+ + 0.000447 NADP+ + 0.185265 L-Phenylalanine + 0.221055 L-Proline + 0.000223 Pyridoxal 5'-phosphate + 0.000223 Riboflavin C17H20N4O6 + 0.215792 L-Serine + 0.004338 Sulfate + 0.000223 5,6,7,8-Tetrahydrofolate + 0.000223 Thiamine diphosphate + 0.253687 L-Threonine + 0.056843 L-Tryptophan + 0.137896 L-Tyrosine + 0.1 Undecaprenyl-diphospho-N-acetylmuramoyl-(N-acetylglucosamine)-L-ala-D-glu-meso-2,6-diaminopimeloyl-D-ala-D-ala + 0.144104 UTP + 0.423162 L-Valine + 0.000341 Zinc -> 53.95 ADP + 53.95 H+ + 53.9457 Phosphate + 0.773903 Diphosphate in the cytosol. Biomass reaction, no gene assigned.
- 5-amino-1-(5-phospho-D-ribosyl)imidazole + ATP + CO2 + H2O -> 5-Carboxyamino-1-(5-phospho-D-ribosyl)imidazole + ADP + 2 H+ + Phosphate in the cytosol. Phosphoribosylaminoimidazole carboxylase, encoded by k141_23_126.
- 5-Carboxyamino-1-(5-phospho-D-ribosyl)imidazole -> 5-amino-1-(5-phospho-D-ribosyl)imidazole-4-carboxylate in the cytosol. Phosphoribosylaminoimidazole carboxymutase, encoded by k141_23_127.
- Chorismate + Ammonia -> Anthranilate + H2O + Pyruvate in the cytosol. Anthranilate synthase (NH3), encoded by k141_20_51 and k141_22_131.
- 2 H+ + Pyruvate + Thiamine diphosphate -> 2-(alpha-Hydroxyethyl)thiamine diphosphate + CO2 in the cytosol. Pyruvate acetaldehydetransferase (decarboxylating), encoded by k141_23_445 and k141_23_446.
- 2-(alpha-Hydroxyethyl)thiamine diphosphate + 2-Oxobutanoate -> (S)-2-Aceto-2-hydroxybutanoate + H+ + Thiamine diphosphate in the cytosol. 2-aceto-2-hydroxybutanoate synthase, encoded by k141_23_445 and k141_23_446.
- 2-(alpha-Hydroxyethyl)thiamine diphosphate <-> Acetaldehyde + Thiamine diphosphate in the cytosol. PDC, no gene assigned.
- 2-(alpha-Hydroxyethyl)thiamine diphosphate + Pyruvate -> (S)-2-Acetolactate + H+ + Thiamine diphosphate in the cytosol. Acetolactate synthase, encoded by k141_23_445 and k141_23_446.
- L-Asparagine + H2O -> L-Aspartate + H+ + Ammonia in the cytosol. L-asparaginase, encoded by k141_13_3.
- ATP + Ammonia + UTP -> ADP + CTP + H+ + Phosphate in the cytosol. CTP synthase (NH3), encoded by k141_14_108.
- L-Cysteine + H+ + NADPH -> L-Alanine + Hydrogen sulfide + NADP+ in the cytosol. Cysteine lyase (nadph), encoded by k141_14_103.
- N2-Formyl-N1-(5-phospho-D-ribosyl)glycinamide + 2 H+ + 5,6,7,8-Tetrahydrofolate -> N1-(5-Phospho-D-ribosyl)glycinamide + H2O + 5,10-Methenyltetrahydrofolate in the cytosol. FGFT, encoded by k141_23_110.
- D-Galactose <-> Alpha D galactose in the cytosol. Aldose 1 epimerase, no gene assigned.
- Alpha D galactose + ATP -> ADP + Alpha-D-Galactose 1-phosphate + H+ in the cytosol. Galactokinase, encoded by k141_11_1.
- ATP + L-Glutamate + Ammonia -> ADP + L-Glutamine + Phosphate in the cytosol. Glutamine synthetase, encoded by k141_22_198.
- ATP + L-Glutamate + TRNA (Glu) -> AMP + L-Glutamyl-tRNA(Glu) + Diphosphate in the cytosol. Glutamyl tRNA synthetase, encoded by k141_23_479.
- Glycine + H2O + O2 -> Glyoxylate + Hydrogen peroxide + H+ + Ammonia in the cytosol. Glycine oxidase, encoded by k141_23_589.
- Glutaredoxin (oxidized) + 2 Reduced glutathione -> Glutaredoxin (reduced) + Oxidized glutathione in the cytosol. Glutaredoxin reductase (EC 1.8.4.2), no gene assigned.
- H+ + Bicarbonate <-> Carbonic acid in the cytosol. Carboxylic acid dissociation, spontaneous (no gene).
- L-Histidinol + NAD+ -> 2 H+ + L-Histidinal + NADH in the cytosol. Histidinol dehydrogenase, encoded by k141_22_381.
- H2O + L-Histidinal + NAD+ -> H+ + L-Histidine + NADH in the cytosol. Histidinal dehydrogenase, encoded by k141_22_381.
- H2O + 4 Porphobilinogen -> 4 H+ + Hydroxymethylbilane + 4 Ammonia in the cytosol. Hydroxymethylbilane synthase, no gene assigned.
- 2-C-methyl-D-erythritol 2,4-cyclodiphosphate + 2 Reduced ferredoxin + H+ -> 2 Oxidized ferredoxin + 1-hydroxy-2-methyl-2-(E)-butenyl 4-diphosphate + H2O in the cytosol. 2C-methyl-D-erythritol 2,4 cyclodiphosphate dehydratase (FRDX), encoded by k141_22_416.
- Hydrogen peroxide + H+ + NADH -> 2 H2O + NAD+ in the cytosol. NADH peroxidase (EC 1.11.1.1), encoded by k141_18_26 or (k141_18_25 and k141_18_26).
- 6 Reduced ferredoxin + 7 H+ + Nitrite -> 6 Oxidized ferredoxin + 2 H2O + Ammonia in the cytosol. Ferredoxin-Nitrite Reductase, no gene assigned.
- Farnesyl diphosphate + 4 Isopentenyl diphosphate -> All-trans-Heptaprenyl diphosphate + 4 Diphosphate in the cytosol. Prenyl transferase, encoded by k141_22_269.
- Phosphate + Alpha,alpha'-Trehalose 6-phosphate -> Beta D Glucose 1 phosphate + D-Glucose 6-phosphate in the cytosol. Trehalose-6-phosphate glycosidase, no gene assigned.
- L-Threonine -> 2-Oxobutanoate + H+ + Ammonia in the cytosol. L-threonine deaminase, encoded by k141_16_4.
- C'-(3-Indolyl)-glycerol 3-phosphate -> Glyceraldehyde 3-phosphate + Indole in the cytosol. Tryptophan synthase, encoded by k141_22_129 and k141_22_130.
- Indole + L-Serine <-> H2O + L-Tryptophan in the cytosol. Tryptophan synthase, encoded by k141_22_129 and k141_22_130.
- Indolepyruvate + L-Phenylalanine <-> Phenylpyruvate + L-Tryptophan in the cytosol. Aromatic amino acid aminotransferase phenylalanine, encoded by k141_23_417.
- 4-Methyl-2-oxopentanoate + L-Phenylalanine <-> L-Leucine + Phenylpyruvate in the cytosol. Aromatic amino acid aminotransferase phenylalanine, encoded by k141_23_417.
- 4-Methyl-2-oxopentanoate + L-Tryptophan <-> Indolepyruvate + L-Leucine in the cytosol. Aromatic amino acid aminotransferase tryptophan, encoded by k141_23_417.
- (S)-3-Methyl-2-oxopentanoate + L-Tryptophan <-> L-Isoleucine + Indolepyruvate in the cytosol. Aromatic amino acid aminotransferase tryptophan, encoded by k141_23_417.
- (S)-3-Methyl-2-oxopentanoate + L-Phenylalanine <-> L-Isoleucine + Phenylpyruvate in the cytosol. Aromatic amino acid aminotransferase phenylalanine, encoded by k141_23_417.
- (S)-3-Methyl-2-oxopentanoate + L-Tyrosine <-> 3-(4-Hydroxyphenyl)pyruvate + L-Isoleucine in the cytosol. Aromatic amino acid aminotransferase tyrosine, encoded by k141_23_417.
- 4-Methyl-2-oxopentanoate + L-Tyrosine <-> 3-(4-Hydroxyphenyl)pyruvate + L-Leucine in the cytosol. Aromatic amino acid aminotransferase tyrosine, encoded by k141_23_417.
- Phenylpyruvate + L-Tyrosine <-> 3-(4-Hydroxyphenyl)pyruvate + L-Phenylalanine in the cytosol. Aromatic amino acid aminotransferase tyrosine, encoded by k141_23_417.
- Indolepyruvate + L-Tyrosine <-> 3-(4-Hydroxyphenyl)pyruvate + L-Tryptophan in the cytosol. Aromatic amino acid aminotransferase tyrosine, encoded by k141_23_417.
- O2 + L-Phenylalanine -> CO2 + H2O + 2 Phenylacetamide in the cytosol. L-phenylalanine oxidoreductase (decarboxylating), no gene assigned.
- H2O + 2 Phenylacetamide -> H+ + Ammonia + Phenylacetic acid in the cytosol. Amidase, encoded by k141_11_141.